Skeletal Muscle ['T1(81365)'] (ACabbia/tissueModels-distance): Pyruvate metabolism
Organism: an organism or community that the file does not name
14 reactions and 36 genes.
The model file names no subsystems; reactions are grouped by the subsystem or pathway that their identifiers have in BiGG, VMH, KEGG or MetaCyc, so a group may be only a fragment of its pathway.

1. acetate-CoA ligase (AMP-forming), EC 6.2.1.17
   ATP(4-) + coenzyme A(4-) + propionate -> AMP(2-) + propionyl-CoA(4-) + diphosphate(3-)  (mitochondrion)
   Genes: HGNC:16091 or HGNC:24723

2. acetyl-CoA synthetase, EC 6.2.1.1
   acetate + ATP(4-) + coenzyme A(4-) -> acetyl-CoA(4-) + AMP(2-) + diphosphate(3-)  (cytoplasm)
   Genes: HGNC:15814 or HGNC:21298

3. acetyl-CoA synthetase, EC 6.2.1.1
   acetate + ATP(4-) + coenzyme A(4-) -> acetyl-CoA(4-) + AMP(2-) + diphosphate(3-)  (mitochondrion)
   Genes: HGNC:16091

4. acetol monooxygenase
   hydroxyacetone + H+ + NADPH(4-) + dioxygen -> 2 H2O + methylglyoxal + NADP(3-)  (cytoplasm)
   Genes: HGNC:2631

5. alcohol dehydrogenase (L-lactaldehyde), EC 1.1.1.21, 1.1.1.6, 1.1.1.78
   (S)-lactaldehyde + NAD(1-) -> H+ + methylglyoxal + NADH(2-)  (cytoplasm)
   Genes: HGNC:16354 or (HGNC:249 and HGNC:250) or (HGNC:249 and HGNC:251) or HGNC:249 or (HGNC:250 and HGNC:251) or HGNC:250 or HGNC:251 or HGNC:252 or HGNC:253 or HGNC:255 or HGNC:256 or HGNC:28697

6. D-Lactaldehyde:NAD+ oxidoreductase (glutathione-formylating)
   glutathionate(1-) + (R)-lactaldehyde + NAD(1-) <-> H+ + (R)-S-lactoylglutathionate(1-) + NADH(2-)  (cytoplasm)
   Genes: HGNC:253

7. aldose reductase (acetol)
   hydroxyacetone + H+ + NADPH(4-) -> (S)-propane-1,2-diol + NADP(3-)  (cytoplasm)
   Genes: HGNC:380 or HGNC:381 or HGNC:389

8. glycine-cleavage complex (lipoamide), mitochondrial, EC 1.8.1, 1.8.1.4
   dihydrolipoamide + NAD(1-) <-> H+ + lipoamide + NADH(2-)  (mitochondrion)
   Genes: HGNC:2898 and HGNC:4208 and HGNC:4313 and HGNC:473

9. L-lactate dehydrogenase, EC 1.1.1.27
   (S)-lactate + NAD(1-) <-> H+ + NADH(2-) + pyruvate  (mitochondrion)
   Genes: HGNC:19708 or HGNC:6535 or HGNC:6541

10. pyruvate carboxylase, EC 6.4.1.1
   ATP(4-) + hydrogencarbonate + pyruvate -> ADP(3-) + H+ + oxaloacetate(2-) + phosphate  (mitochondrion)
   Genes: HGNC:8636

11. lactaldehyde dehydrogenase, EC 1.2.1.23, 1.2.1.3
   H2O + (R)-lactaldehyde + NAD(1-) -> 2 H+ + (R)-lactate + NADH(2-)  (cytoplasm)
   Genes: HGNC:15472 or HGNC:402 or HGNC:403 or HGNC:405 or HGNC:409 or HGNC:410 or HGNC:411 or HGNC:412 or HGNC:877

12. malic enzyme (NAD), mitochondrial, EC 1.1.1.38, 1.1.1.39
   (S)-malate(2-) + NAD(1-) -> CO2 + NADH(2-) + pyruvate  (mitochondrion)
   Genes: HGNC:6984

13. malic enzyme (NADP), mitochondrial, EC 1.1.1.40
   (S)-malate(2-) + NADP(3-) -> CO2 + NADPH(4-) + pyruvate  (mitochondrion)
   Genes: HGNC:6984 or HGNC:6985

14. methyglyoxylate synthase 2 (from g3p)
   glyceraldehyde 3-phosphate(2-) -> methylglyoxal + phosphate  (cytoplasm)

Genes: HGNC:16091, HGNC:24723, HGNC:15814, HGNC:21298, HGNC:2631, HGNC:16354, HGNC:249, HGNC:250, HGNC:251, HGNC:252, HGNC:253, HGNC:255, HGNC:256, HGNC:28697, HGNC:380, HGNC:381, HGNC:389, HGNC:2898, HGNC:4208, HGNC:4313, HGNC:473, HGNC:15472, HGNC:402, HGNC:403, HGNC:405, HGNC:409, HGNC:410, HGNC:411, HGNC:412, HGNC:877, HGNC:19708, HGNC:6535, HGNC:6541, HGNC:6984, HGNC:6985, HGNC:8636